muropeptide degradation in an organism or community that the file does not name
Subsystem of output_pathwaytools_IAI1 (PaulineGHG/aucomana), a genome-scale metabolic model of an organism or community that the file does not name. It holds 3 reactions and 3 genes.

1. L,D-carboxypeptidase A (RXN0-5227)
   L-alanyl-γ-D-glutamyl-meso-2,6-diaminopimeloyl-D-alanine + H2O => L-alanyl-γ-D-glutamyl-meso-diaminopimelate + D-alanine  (cytosol)
   Genes: ECIAI1_1210

2. L-Ala-D/L-Glu epimerase (RXN0-5228)
   L-alanyl-D-glutamate <=> L-alanyl-L-glutamate  (cytosol)
   Genes: ECIAI1_1350

3. aminoacyl-histidine dipeptidase (peptidase D) (RXN0-6981)
   L-alanyl-L-glutamate + H2O => L-alanine + L-glutamate  (cytosol)
   Genes: ECIAI1_0276

Genes: ECIAI1_1210, ECIAI1_1350, ECIAI1_0276